Sterol Biosynthesis in an organism or community that the file does not name
Subsystem of SRR9219846.asm1 (Gibbons-Lab/2021_microbiome_course_data), a genome-scale metabolic model of an organism or community that the file does not name. It holds 4 reactions and 1 gene.
The model file names no subsystems; reactions are grouped by the subsystem or pathway that their identifiers have in BiGG, VMH, KEGG or MetaCyc, so a group may be only a fragment of its pathway.

1. Hydroxymethylglutaryl CoA reductase, EC 1.1.1.34
   CoA + R Mevalonate + 2 NADP+ <=> 2 H+ + Hydroxymethylglutaryl CoA + 2 NADPH  (cytosol)
   MetaNetX MNXR100659

2. Mevalonate kinase  atp, EC 2.7.1.36
   ATP + R Mevalonate => R 5 Phosphomevalonate + ADP + H+  (cytosol)
   Genes: k141_280_125
   Rhea 17065, 17066; KEGG R02245; MetaNetX MNXR101495

3. Phosphomevalonate kinase, EC 2.7.4.2
   R 5 Phosphomevalonate + ATP => R 5 Diphosphomevalonate + ADP  (cytosol)
   Rhea 16341, 16342; KEGG R03245; MetaNetX MNXR103043

4. Diphosphomevalonate decarboxylase, EC 4.1.1.33
   R 5 Diphosphomevalonate + ATP => ADP + CO2 + Isopentenyl diphosphate + Phosphate  (cytosol)
   Rhea 23732, 23733; KEGG R01121; MetaNetX MNXR97776